A KEGG organism pathway
Organism: Yersinia pseudotuberculosis ATCC 6904 (Prokaryotes > Bacteria > Enterobacteria > Yersinia)
Projected from a reference pathway through KEGG orthologs, so not all of it need apply to this organism.

[Genes]
recJ (DJ40_3345): single-stranded-DNA-specific exonuclease RecJ [K07462; EC 3.1.-.-]
ssb (DJ40_2029): single-stranded DNA-binding protein [K03111]
recF (DJ40_2463): DNA replication and repair protein recF [K03629]
recO (DJ40_3604): DNA repair protein RecO [K03584]
recR (DJ40_1365): recombination protein RecR [K06187]
recA (DJ40_1550): protein RecA [K03553]
polA (DJ40_2404): DNA polymerase I [K02335; EC 2.7.7.7]
ruvA (DJ40_268): Holliday junction DNA helicase RuvA [K03550]
ruvB (DJ40_267): Holliday junction DNA helicase RuvB [K03551; EC 5.6.2.4]
ruvC (DJ40_269): crossover junction endodeoxyribonuclease RuvC [K01159; EC 3.1.21.10]
recG (DJ40_2389): ATP-dependent DNA helicase RecG [K03655; EC 5.6.2.4]
recB (DJ40_3452): exodeoxyribonuclease V, beta subunit [K03582; EC 3.1.11.5]
recC (DJ40_3450): exodeoxyribonuclease V, gamma subunit [K03583; EC 3.1.11.5]
recD (DJ40_3453): exodeoxyribonuclease V, alpha subunit [K03581; EC 3.1.11.5]
dnaE (DJ40_3493): DNA polymerase III subunit alpha [K02337; EC 2.7.7.7]
dnaN (DJ40_2462): DNA polymerase III, beta subunit [K02338; EC 2.7.7.7]
DJ40_4114: putative dNA polymerase III beta subunit, central domain protein [K02338; EC 2.7.7.7]
dnaX (DJ40_1367): DNA polymerase III, subunit gamma and tau [K02343; EC 2.7.7.7]
holA (DJ40_1172): DNA polymerase III, delta subunit [K02340; EC 2.7.7.7]
holB (DJ40_4077): DNA polymerase III, delta' subunit [K02341; EC 2.7.7.7]
dnaQ (DJ40_3523): DNA polymerase III, epsilon subunit [K02342; EC 2.7.7.7]
holE (DJ40_564): DNA polymerase III subunit theta [K02345; EC 2.7.7.7]
holC (DJ40_1857): DNA polymerase III subunit chi [K02339; EC 2.7.7.7]
holD (DJ40_1799): DNA polymerase III subunit psi [K02344; EC 2.7.7.7]
priA (DJ40_2323): primosomal protein N' [K04066; EC 5.6.2.4]
DJ40_1370: primosomal replication priB and priC family protein [K04067]

The pathway described above: Homologous recombination - Yersinia pseudotuberculosis ATCC 6904
KEGG pathway ypq03440
Class: Genetic Information Processing > Replication and repair
